Pathway: Two-component system - Actinobacillus suis H91-0380
KEGG pathway asi02020
Organism: Actinobacillus suis H91-0380 (Prokaryotes > Bacteria > other Gammaproteobacteria > Actinobacillus)
Derived from the reference map by orthology, which does not show that the pathway is active here.
Class: Environmental Information Processing > Signal transduction

Two-component signal transduction systems enable bacteria to sense, respond, and adapt to changes in their environment or in their intracellular state. Each two-component system consists of a sensor protein-histidine kinase (HK) and a response regulator (RR). In the prototypical two-component pathway, the sensor HK phosphorylates its own conserved His residue in response to a signal(s) in the environment. Subsequently, the phosphoryl group of HK is transferred onto a specific Asp residue on the RR. The activated RR can then effect changes in cellular physiology, often by regulating gene expression. Two-component pathways thus often enable cells to sense and respond to stimuli by inducing changes in transcription.

Interactions and regulation (reference wiring, genes placed by orthology)
- Key: -> activation, -| inhibition, => induced expression, =| repressed expression, --- binding, -+- dissociation, ..> indirect effect, -/- lost interaction, ... state change.
- Orthophosphate is linked to ASU2_00550 [phoR] (relation type not given)
- ASU2_00550 [phoR] -> ASU2_00545 [phoB] (phosphorylation)
- ASU2_00545 [phoB] => ASU2_03350 [ALP]
- Nitrate/Nitrite is linked to ASU2_03015 [narQ] (relation type not given)
- ASU2_03015 [narQ] -> ASU2_06880 [narP] (phosphorylation)
- D-Glucose 6-phosphate is linked to ASU2_05775 [uhpC]/ASU2_08950 [uhpC] (relation type not given)
- ASU2_05775 [uhpC]/ASU2_08950 [uhpC] -> ASU2_05780 [uhpB]
- ASU2_05780 [uhpB] -> ASU2_05785 [uhpA] (phosphorylation)
- ASU2_05785 [uhpA] => uhpT
- cpxA -> ASU2_03920 [cpxR] (phosphorylation)
- L-Noradrenaline/L-Adrenaline -> ASU2_01600 [qseC]
- ASU2_01600 [qseC] -> ASU2_01605 [qseB] (phosphorylation)
- Ubiquinone/Menaquinone/2-Demethylmenaquinone -| ASU2_01955 [arcB]
- ASU2_01955 [arcB] -> ASU2_06945 [arcA] (phosphorylation)
- glnD -> ASU2_08720 [glnB]
- ASU2_05860 [pgtC] -> ASU2_05855 [pgtB]
- ASU2_05855 [pgtB] -> ASU2_05850 [pgtA] (phosphorylation)
- ASU2_05850 [pgtA] => ASU2_05865 [pgtP]
- L-Noradrenaline/L-Adrenaline is linked to ASU2_01600 [qseC] (relation type not given)

Genes
- ASU2_00550: phosphate regulon sensor protein PhoR [K07636; EC 2.7.13.3]
- ASU2_00545: phosphate regulon transcriptional regulatory protein [K07657]
- ASU2_03350: alkaline phosphatase [K01077; EC 3.1.3.1]
- ASU2_00520: phosphate-binding periplasmic protein [K02040]
- cpxA (ASU2_03925): two-component sensor protein [K07640; EC 2.7.13.3]
- ASU2_03920: transcriptional regulatory protein CpxR [K07662]
- ASU2_01600: sensor protein QseC [K07645; EC 2.7.13.3]
- ASU2_01605: transcriptional regulatory protein [K07666]
- ASU2_08375: cytochrome c-type protein [K03532]
- ASU2_08380: trimethylamine N-oxide reductase I catalytic subunit [K07811; EC 1.7.2.3]
- torD (ASU2_08385): chaperone protein TorD [K03533]
- ASU2_01955: aerobic respiration control sensor protein [K07648; EC 2.7.13.3]
- ASU2_06945: two-component response regulator [K07773]
- dnaA (ASU2_00005): chromosomal replication initiation protein [K02313]
- ASU2_06315: [citrate [pro-3S]-lyase] ligase [K01910; EC 6.2.1.22]
- ASU2_04460: citrate lyase subunit gamma [K01646]
- ASU2_04455: citrate lyase subunit beta [K01644; EC 4.1.3.34]
- ASU2_04450: citrate lyase subunit alpha [K01643; EC 2.8.3.10]
- ASU2_04445: Holo-ACP synthase, triphosphoribosyl-dephospho-CoA synthase [K13927; EC 2.7.7.61, 2.4.2.52]
- ASU2_07150: anaerobic C4-dicarboxylate transporter [K07792]
- ASU2_10230: anaerobic C4-dicarboxylate transporter [K07792]
- ASU2_03015: nitrate/nitrite sensor protein NarQ [K07674; EC 2.7.13.3]
- ASU2_06880: nitrate/nitrite response regulator protein [K07685]
- ASU2_10245: fumarate reductase flavoprotein subunit [K00244; EC 1.3.5.1]
- ASU2_10250: fumarate reductase iron-sulfur subunit [K00245; EC 1.3.5.1]
- ASU2_10255: fumarate reductase subunit C [K00246]
- ASU2_10260: fumarate reductase subunit D [K00247]
- ASU2_05775: regulatory protein UhpC [K07783]
- ASU2_08950: regulatory protein UhpC [K07783]
- ASU2_05780: sensory histidine kinase UhpB [K07675; EC 2.7.13.3]
- ASU2_05785: transcriptional regulatory protein UhpA [K07686]
- uhpT (ASU2_05790): sugar phosphate antiporter [K07784]
- ASU2_03785: carbon storage regulator [K03563]
- ASU2_04295: flp operon protein Flp1 [K02651]
- ASU2_04300: hypothetical protein [K02651]
- ASU2_04310: flp operon protein C [K02279]
- ASU2_04315: rough colony protein A [K02280]
- ASU2_04325: Flp pilus assembly protein, ATPase [K02282]
- ASU2_04330: tight adherence protein A [K02283; EC 7.4.2.8]
- ASU2_04335: tight adherence protein B [K12510]
- ASU2_04340: tight adherence protein C [K12511]
- glnD (ASU2_04060): PII uridylyl-transferase [K00990; EC 2.7.7.59]
- ASU2_08720: nitrogen regulatory protein P-II [K04751]
- ASU2_07480: glutamine synthetase [K01915; EC 6.3.1.2]
- ASU2_05860: putative 2-aminoethylphosphonate ABC transporter periplasmic 2-aminoethylphosphonate-binding protein [K08478]
- ASU2_05855: sensory histidine kinase AtoS [K08475; EC 2.7.13.3]
- ASU2_05850: acetoacetate metabolism regulatory protein AtoC [K08476]
- ASU2_05865: sn-glycerol-3-phosphate transporter [K11382]
- ASU2_07380: DNA-binding transcriptional dual regulator Crp [K10914]
- ASU2_05565: cytochrome D ubiquinol oxidase, subunit I [K00425; EC 7.1.1.7]
- ASU2_05560: cytochrome D ubiquinol oxidase subunit II [K00426; EC 7.1.1.7]
- ASU2_00215: polysaccharide export protein Wza [K01991]
- ASU2_10110: capsule polysaccharide export protein [K01991]
- ASU2_00210: non-specific protein-tyrosine kinase [K16692; EC 2.7.10.3]
- ASU2_09870: UDP-N-acetyl glucosamine-2-epimerase [K01791; EC 5.1.3.14]
- wecC (ASU2_09875): UDP-N-acetyl-D-mannosamine dehydrogenase [K02472; EC 1.1.1.336]
